A KEGG organism pathway
Organism: Treponema pallidum subsp. pertenue CDC2 (Prokaryotes > Bacteria > Spirochaetota > Treponema)
Projected from a reference pathway through KEGG orthologs, so not all of it need apply to this organism.

Reaction sequence 1
1. beta-D-Glucose 6-phosphate => D-Glucono-1,5-lactone 6-phosphate. beta-D-Glucose 6-phosphate + NADP+ <=> D-Glucono-1,5-lactone 6-phosphate + NADPH + H+ (R02736, EC 1.1.1.363, 1.1.1.49). Catalysed by glucose-6-phosphate 1-dehydrogenase: zwf (TPECDC2_0478). Alternatively: beta-D-Glucose 6-phosphate + NAD+ <=> D-Glucono-1,5-lactone 6-phosphate + NADH + H+ (R10907, EC 1.1.1.363). Catalysed by glucose-6-phosphate 1-dehydrogenase: zwf.
2. D-Glucono-1,5-lactone 6-phosphate => 6-Phospho-D-gluconate. D-Glucono-1,5-lactone 6-phosphate + H2O <=> 6-Phospho-D-gluconate (R02035, EC 3.1.1.31). Catalysed by 6-phosphogluconolactonase: TPECDC2_0477.
3. 6-Phospho-D-gluconate => D-Ribulose 5-phosphate. 6-Phospho-D-gluconate + NADP+ <=> D-Ribulose 5-phosphate + CO2 + NADPH + H+ (R01528, EC 1.1.1.44). Catalysed by 6-phosphogluconate dehydrogenase: gnd (TPECDC2_0331). Alternatively: 6-Phospho-D-gluconate + NAD+ <=> D-Ribulose 5-phosphate + CO2 + NADH + H+ (R10221, EC 1.1.1.343). Catalysed by 6-phosphogluconate dehydrogenase: gnd.

Reaction sequence 2
1. Acetyl-CoA <=> Acetyl phosphate. Acetyl-CoA + Orthophosphate <=> CoA + Acetyl phosphate (R00230, EC 2.3.1.8). Catalysed by phosphate acetyltransferase: pta (TPECDC2_0094).
2. Acetyl phosphate <=> Acetate. ATP + Acetate <=> ADP + Acetyl phosphate (R00315, EC 2.7.2.1). Catalysed by acetate kinase: ackA (TPECDC2_0476).

Reaction sequence 3 (genes listed for only part of it)
1. beta-D-Glucose 6-phosphate => D-Glucono-1,5-lactone 6-phosphate. Reaction R02736 (zwf), as in step 1 of reaction sequence 1. Alternatively: Reaction R10907 (zwf), as in step 1 of reaction sequence 1.
2. D-Glucono-1,5-lactone 6-phosphate => 6-Phospho-D-gluconate. Reaction R02035 (TPECDC2_0477), as in step 2 of reaction sequence 1.
3. 6-Phospho-D-gluconate => D-Ribulose 5-phosphate. Reaction R01528 (gnd), as in step 3 of reaction sequence 1. Alternatively: Reaction R10221 (gnd), as in step 3 of reaction sequence 1.
4. D-Ribulose 5-phosphate <=> D-Xylulose 5-phosphate (R01529, EC 5.1.3.1). Catalysed by ribulose-phosphate 3-epimerase: rpe (TPECDC2_0945).
5. From the product of step 3: D-Ribulose 5-phosphate <=> D-Ribose 5-phosphate. D-Ribose 5-phosphate <=> D-Ribulose 5-phosphate (R01056, EC 5.3.1.6). Catalysed by ribose 5-phosphate isomerase A: rpiA (TPECDC2_0616).
6. D-Ribose 5-phosphate + D-Xylulose 5-phosphate <=> Sedoheptulose 7-phosphate + D-Glyceraldehyde 3-phosphate. Sedoheptulose 7-phosphate + D-Glyceraldehyde 3-phosphate <=> D-Ribose 5-phosphate + D-Xylulose 5-phosphate (R01641, EC 2.2.1.1). Catalysed by transketolase: tktA (TPECDC2_0560).
7. Sedoheptulose 7-phosphate + D-Glyceraldehyde 3-phosphate <=> D-Erythrose 4-phosphate + D-Fructose 6-phosphate. Reaction R08575. No gene is listed for this step.
8. D-Erythrose 4-phosphate + D-Xylulose 5-phosphate <=> D-Fructose 6-phosphate + D-Glyceraldehyde 3-phosphate. D-Fructose 6-phosphate + D-Glyceraldehyde 3-phosphate <=> D-Erythrose 4-phosphate + D-Xylulose 5-phosphate (R01067, EC 2.2.1.1). Catalysed by transketolase: tktA.
9. D-Fructose 6-phosphate <=> alpha-D-Glucose 6-phosphate. alpha-D-Glucose 6-phosphate <=> D-Fructose 6-phosphate (R13199, EC 5.3.1.9). Catalysed by glucose-6-phosphate isomerase: pgi (TPECDC2_0475).
10. alpha-D-Glucose 6-phosphate <=> beta-D-Glucose 6-phosphate (R02739, EC 5.3.1.9). Catalysed by glucose-6-phosphate isomerase: pgi.

Reaction sequence 4 (genes listed for only part of it)
1. alpha-D-Glucose => alpha-D-Glucose 6-phosphate. ATP + alpha-D-Glucose <=> ADP + alpha-D-Glucose 6-phosphate (R01786, EC 2.7.1.1). Catalysed by hexokinase: TPECDC2_0505.
2. alpha-D-Glucose 6-phosphate <=> D-Fructose 6-phosphate. Reaction R13199 (pgi), as in step 9 of reaction sequence 3.
3. D-Fructose 6-phosphate => D-Fructose 1,6-bisphosphate. ATP + D-Fructose 6-phosphate <=> ADP + D-Fructose 1,6-bisphosphate (R00756, EC 2.7.1.11). Catalysed by 6-phosphofructokinase 1: pfk (TPECDC2_0108).
4. D-Fructose 1,6-bisphosphate <=> Glycerone phosphate + D-Glyceraldehyde 3-phosphate (R01068, EC 4.1.2.13). Catalysed by fructose-bisphosphate aldolase, class II: fbaB (TPECDC2_0662).
5. Glycerone phosphate <=> D-Glyceraldehyde 3-phosphate. D-Glyceraldehyde 3-phosphate <=> Glycerone phosphate (R01015, EC 5.3.1.1). Catalysed by triosephosphate isomerase (TIM): tpiA (TPECDC2_0537).
6. D-Glyceraldehyde 3-phosphate <=> 3-Phospho-D-glyceroyl phosphate. D-Glyceraldehyde 3-phosphate + Orthophosphate + NAD+ <=> 3-Phospho-D-glyceroyl phosphate + NADH + H+ (R01061, EC 1.2.1.12). Catalysed by glyceraldehyde 3-phosphate dehydrogenase (phosphorylating): gap (TPECDC2_0844).
7. 3-Phospho-D-glyceroyl phosphate <=> 3-Phospho-D-glycerate. ATP + 3-Phospho-D-glycerate <=> ADP + 3-Phospho-D-glyceroyl phosphate (R01512, EC 2.7.2.3). Catalysed by phosphoglycerate kinase: pgk (TPECDC2_0538).
8. 3-Phospho-D-glycerate <=> 2-Phospho-D-glycerate. 2-Phospho-D-glycerate <=> 3-Phospho-D-glycerate (R01518, EC 5.4.2.11). Catalysed by 2,3-bisphosphoglycerate-dependent phosphoglycerate mutase: TPECDC2_0168.
9. 2-Phospho-D-glycerate <=> Phosphoenolpyruvate. 2-Phospho-D-glycerate <=> Phosphoenolpyruvate + H2O (R00658, EC 4.2.1.11). Catalysed by enolase 1/2/3: eno (TPECDC2_0817).
10. Phosphoenolpyruvate => Pyruvate. Reaction R00200. No gene is listed for this step.

Further reactions
* Acetyl-CoA <=> Pyruvate. 2 Reduced ferredoxin + Acetyl-CoA + CO2 + 2 H+ <=> 2 Oxidized ferredoxin + Pyruvate + CoA (R01196, EC 1.2.7.1). Catalysed by pyruvate-ferredoxin/flavodoxin oxidoreductase: TPECDC2_0939.
* D-Erythrose 4-phosphate + Glycerone phosphate => Sedoheptulose 1,7-bisphosphate. Sedoheptulose 1,7-bisphosphate <=> Glycerone phosphate + D-Erythrose 4-phosphate (R01829, EC 4.1.2.13). Catalysed by fructose-bisphosphate aldolase, class II: fbaB.
* Acetyl-CoA <=> Pyruvate. Pyruvate + CoA + Oxidized flavodoxin <=> Acetyl-CoA + CO2 + Reduced flavodoxin (R10866, EC 1.2.8.1). Catalysed by pyruvate-ferredoxin/flavodoxin oxidoreductase: TPECDC2_0939.
* Pyruvate => Phosphoenolpyruvate. ATP + Pyruvate + Orthophosphate <=> AMP + Phosphoenolpyruvate + Diphosphate (R00206, EC 2.7.9.1). Catalysed by pyruvate, orthophosphate dikinase: ppdK (TPECDC2_0746).
* Glycine => L-Serine. 5,10-Methylenetetrahydrofolate + Glycine + H2O <=> Tetrahydrofolate + L-Serine (R00945, EC 2.1.2.1). Catalysed by glycine hydroxymethyltransferase: glyA (TPECDC2_0329).
* 10-Formyltetrahydrofolate => 5,10-Methenyltetrahydrofolate. 5,10-Methenyltetrahydrofolate + H2O <=> 10-Formyltetrahydrofolate + H+ (R01655, EC 3.5.4.9). Catalysed by methylenetetrahydrofolate dehydrogenase (NADP+) / methenyltetrahydrofolate cyclohydrolase: folD (TPECDC2_0732).
* 5,10-Methenyltetrahydrofolate => 5,10-Methylenetetrahydrofolate. 5,10-Methylenetetrahydrofolate + NADP+ <=> 5,10-Methenyltetrahydrofolate + NADPH (R01220, EC 1.5.1.5). Catalysed by methylenetetrahydrofolate dehydrogenase (NADP+) / methenyltetrahydrofolate cyclohydrolase: folD.
* 2-Dehydro-3-deoxy-6-phospho-D-gluconate <=> D-Glyceraldehyde 3-phosphate + Pyruvate (R05605, EC 4.1.2.14). Catalysed by 2-dehydro-3-deoxyphosphogluconate aldolase / (4S)-4-hydroxy-2-oxoglutarate aldolase: eda (TPECDC2_0568).
* D-Ribose 5-phosphate <=> 5-Phospho-alpha-D-ribose 1-diphosphate. ATP + D-Ribose 5-phosphate <=> AMP + 5-Phospho-alpha-D-ribose 1-diphosphate (R01049, EC 2.7.6.1). Catalysed by ribose-phosphate pyrophosphokinase: prs (TPECDC2_0294).
* alpha-D-Glucose 6-phosphate <=> beta-D-Fructose 6-phosphate (R02740, EC 5.3.1.9). Catalysed by glucose-6-phosphate isomerase: pgi.

This pathway is Carbon metabolism - Treponema pallidum subsp. pertenue CDC2.
KEGG pathway tpc01200
Class: Pathway map

Modules complete in this genome
* PRPP biosynthesis, ribose-5P => PRPP (M00005)
* Pentose phosphate pathway, oxidative phase, glucose-6P => ribulose-5P (M00006)
* Phosphate acetyltransferase-acetate kinase pathway, acetyl-CoA => acetate (M00579)
* Pyruvate oxidation, pyruvate => acetyl-CoA (M00307)
